ecoli (jotech/gapseq): GDP-glucose biosynthesis
Organism: an organism or community that the file does not name
42 reactions and 4 genes.

reaction | equation | compartment | EC | gene rule | PMID
rxn00216_c0: ATP:D-glucose 6-phosphotransferase | D-Glucose + ATP → H+ + ADP + D-glucose-6-phosphate | cytosol | 2.7.1.1, 2.7.1.2 | NP_416889.1 | -
rxn00704_c0: alpha-D-Glucose 1-phosphate 1,6-phosphomutase | Glucose-1-phosphate ⇌ D-glucose-6-phosphate | cytosol | 5.4.2.2 | NP_415214.1 or NP_416552.1 | -
rxn00518_c0: ITP:D-glucose 6-phosphotransferase | D-Glucose + ITP → H+ + D-glucose-6-phosphate + IDP | cytosol | 2.7.1.1, 2.7.1.2 | NP_416889.1 | -
rxn00547_c0: ATP:D-fructose 6-phosphotransferase | ATP + D-Fructose → H+ + ADP + D-fructose-6-phosphate | cytosol | 2.7.1.1, 2.7.1.2 | NP_416889.1 | -
rxn00635_c0: ITP:D-fructose 6-phosphotransferase | D-Fructose + ITP → H+ + IDP + D-fructose-6-phosphate | cytosol | 2.7.1.1, 2.7.1.2 | NP_416889.1 | -
rxn00778_c0: D-Ribose 1,5-phosphomutase | Ribose 1-phosphate ⇌ ribose-5-phosphate | cytosol | 5.4.2.2 | NP_415214.1 or NP_416552.1 or NP_418800.1 | -
rxn00841_c0: dATP:D-glucose 6-phosphotransferase | D-Glucose + dATP → H+ + D-glucose-6-phosphate + dADP | cytosol | 2.7.1.1, 2.7.1.2 | NP_416889.1 | -
rxn00842_c0: dATP:D-fructose 6-phosphotransferase | D-Fructose + dATP → H+ + D-fructose-6-phosphate + dADP | cytosol | 2.7.1.1, 2.7.1.2 | NP_416889.1 | -
rxn00975_c0: ATP:D-mannose 6-phosphotransferase | ATP + D-Mannose → H+ + ADP + D-mannose-6-phosphate | cytosol | 2.7.1.1, 2.7.1.2 | NP_416889.1 | -
rxn00976_c0: ITP:D-mannose 6-phosphotransferase | ITP + D-Mannose → H+ + IDP + D-mannose-6-phosphate | cytosol | 2.7.1.1, 2.7.1.2 | NP_416889.1 | -
rxn00978_c0: dATP:D-mannose 6-phosphotransferase | dATP + D-Mannose → H+ + D-mannose-6-phosphate + dADP | cytosol | 2.7.1.1, 2.7.1.2 | NP_416889.1 | -
rxn01169_c0: ATP:beta-D-glucose 6-phosphotransferase | beta-D-Glucose + ATP → H+ + ADP + beta-D-Glucose 6-phosphate | cytosol | 2.7.1.1, 2.7.1.2 | NP_416889.1 | -
rxn12204_c0: alpha-D-glucose 1,6-phosphomutase | Glucose-1-phosphate ⇌ beta-D-Glucose 6-phosphate | cytosol | 5.4.2.2 | NP_415214.1 or NP_416552.1 | -
rxn01439_c0: ATP:D-glucosamine 6-phosphotransferase | ATP + GLUM → H+ + ADP + D-Glucosamine phosphate | cytosol | 2.7.1.1, 2.7.1.2 | NP_416889.1 | -
rxn01442_c0: ITP:D-glucosamine 6-phosphotransferase | ITP + GLUM → H+ + IDP + D-Glucosamine phosphate | cytosol | 2.7.1.1, 2.7.1.2 | NP_416889.1 | -
rxn01443_c0: dATP:D-glucosamine 6-phosphotransferase | dATP + GLUM → H+ + D-Glucosamine phosphate + dADP | cytosol | 2.7.1.1, 2.7.1.2 | NP_416889.1 | -
rxn02042_c0: ATP:D-hexose 6-phosphotransferase | ATP + D-Hexose → ADP + D-Hexose 6-phosphate | cytosol | 2.7.1.1, 2.7.1.2 | NP_416889.1 | -
rxn02043_c0: ITP:D-hexose 6-phosphotransferase | ITP + D-Hexose → IDP + D-Hexose 6-phosphate | cytosol | 2.7.1.1, 2.7.1.2 | NP_416889.1 | -
rxn02044_c0: dATP:D-hexose 6-phosphotransferase | dATP + D-Hexose → dADP + D-Hexose 6-phosphate | cytosol | 2.7.1.1, 2.7.1.2 | NP_416889.1 | -
rxn02057_c0: ATP:D-hexose 6-phosphotransferase | ATP + Sorbitol → H+ + ADP + Sorbitol 6-phosphate | cytosol | 2.7.1.1, 2.7.1.2 | NP_416889.1 | -
rxn02059_c0: ITP:D-hexose 6-phosphotransferase | ITP + Sorbitol → H+ + IDP + Sorbitol 6-phosphate | cytosol | 2.7.1.1, 2.7.1.2 | NP_416889.1 | -
rxn02060_c0: dATP:D-hexose 6-phosphotransferase | Sorbitol + dATP → H+ + dADP + Sorbitol 6-phosphate | cytosol | 2.7.1.1, 2.7.1.2 | NP_416889.1 | -
rxn02379_c0: alpha-D-Hexose 1-phosphate 1,6-phosphomutase | alpha-D-Hexose 1-phosphate ⇌ alpha-D-Hexose 6-phosphate | cytosol | 5.4.2.2 | NP_415214.1 or NP_416552.1 | -
rxn15058_c0: ITP:D-glucose 6-phosphotransferase | ITP + ALPHA-D-GLUCOSE → H+ + IDP + 6-O-phosphonato-alpha-D-glucopyranose | cytosol | 2.7.1.1, 2.7.1.2 | NP_416889.1 | -
rxn15059_c0: ITP:D-glucose 6-phosphotransferase | beta-D-Glucose + ITP → H+ + IDP + beta-D-Glucose 6-phosphate | cytosol | 2.7.1.1, 2.7.1.2 | NP_416889.1 | -
rxn15081_c0: ATP:D-fructose 6-phosphotransferase | ATP + D-Fructose → H+ + ADP + 6-O-phosphonato-beta-D-fructofuranose | cytosol | 2.7.1.1, 2.7.1.2 | NP_416889.1 | -
rxn15084_c0: ITP:D-fructose 6-phosphotransferase | D-Fructose + ITP → H+ + IDP + 6-O-phosphonato-beta-D-fructofuranose | cytosol | 2.7.1.1, 2.7.1.2 | NP_416889.1 | -
rxn15115_c0: D-Ribose 1,5-phosphomutase | Ribose 1-phosphate ⇌ alpha-D-Ribose 5-phosphate | cytosol | 5.4.2.2 | NP_415214.1 or NP_416552.1 or NP_418800.1 | -
rxn15148_c0: dATP:D-glucose 6-phosphotransferase | dATP + ALPHA-D-GLUCOSE → H+ + dADP + 6-O-phosphonato-alpha-D-glucopyranose | cytosol | 2.7.1.1, 2.7.1.2 | NP_416889.1 | -
rxn15149_c0: dATP:D-glucose 6-phosphotransferase | beta-D-Glucose + dATP → H+ + dADP + beta-D-Glucose 6-phosphate | cytosol | 2.7.1.1, 2.7.1.2 | NP_416889.1 | -
rxn15150_c0: dATP:D-fructose 6-phosphotransferase | D-Fructose + dATP → H+ + dADP + 6-O-phosphonato-beta-D-fructofuranose | cytosol | 2.7.1.1, 2.7.1.2 | NP_416889.1 | -
rxn15173_c0: ATP:D-mannose 6-phosphotransferase | ATP + ALPHA-D-MANNOSE → H+ + ADP + D-mannose-6-phosphate | cytosol | 2.7.1.1, 2.7.1.2 | NP_416889.1 | -
rxn15174_c0: ATP:D-mannose 6-phosphotransferase | ATP + beta-D-Mannose → H+ + ADP + D-mannose-6-phosphate | cytosol | 2.7.1.1, 2.7.1.2 | NP_416889.1 | -
rxn15175_c0: ITP:D-mannose 6-phosphotransferase | ITP + ALPHA-D-MANNOSE → H+ + IDP + D-mannose-6-phosphate | cytosol | 2.7.1.1, 2.7.1.2 | NP_416889.1 | -
rxn15176_c0: ITP:D-mannose 6-phosphotransferase | ITP + beta-D-Mannose → H+ + IDP + D-mannose-6-phosphate | cytosol | 2.7.1.1, 2.7.1.2 | NP_416889.1 | -
rxn15180_c0: dATP:D-mannose 6-phosphotransferase | dATP + ALPHA-D-MANNOSE → H+ + D-mannose-6-phosphate + dADP | cytosol | 2.7.1.1, 2.7.1.2 | NP_416889.1 | -
rxn15181_c0: dATP:D-mannose 6-phosphotransferase | dATP + beta-D-Mannose → H+ + D-mannose-6-phosphate + dADP | cytosol | 2.7.1.1, 2.7.1.2 | NP_416889.1 | -
rxn15249_c0: ATP:alpha-D-glucose 6-phosphotransferase | ATP + ALPHA-D-GLUCOSE → H+ + ADP + 6-O-phosphonato-alpha-D-glucopyranose | cytosol | 2.7.1.1, 2.7.1.2 | NP_416889.1 | -
rxn15284_c0: ATP:D-glucosamine 6-phosphotransferase | ATP + beta-D-Glucosamine → H+ + ADP + D-Glucosamine phosphate | cytosol | 2.7.1.1, 2.7.1.2 | NP_416889.1 | -
rxn15287_c0: ITP:D-glucosamine 6-phosphotransferase | ITP + beta-D-Glucosamine → H+ + IDP + D-Glucosamine phosphate | cytosol | 2.7.1.1, 2.7.1.2 | NP_416889.1 | -
rxn15288_c0: dATP:D-glucosamine 6-phosphotransferase | dATP + beta-D-Glucosamine → H+ + D-Glucosamine phosphate + dADP | cytosol | 2.7.1.1, 2.7.1.2 | NP_416889.1 | -
rxn15435_c0: ATP:D-fructose 6-phosphotransferase | ATP + FRUCTOSE → H+ + ADP + 6-O-phosphonato-beta-D-fructofuranose | cytosol | 2.7.1.1, 2.7.1.2 | NP_416889.1 | -

Genes: NP_416889.1, NP_415214.1, NP_416552.1, NP_418800.1